One subsystem of 749219.3 (emmamglass/PATHGENN), a genome-scale metabolic model of Moraxella catarrhalis RH4: 16 reactions and 16 genes.
The model file names no subsystems; reactions are grouped by the subsystem or pathway that their identifiers have in BiGG, VMH, KEGG or MetaCyc, so a group may be only a fragment of its pathway.
Gene identifiers with a prefix, such as mct:MCR_0787, appear to be sequence matches in KEGG and can belong to other species.

reaction | equation | compartment | EC | gene rule | PMID
Succinate-Semialdehyde Dehydrogenase (Nad(P)+) | 4-Oxobutanoate + H2O + NADP ⇌ NADPH + Succinate + 2 H+ | cytosol | 1.2.1.16, 1.2.1.79 | mct:MCR_0787 | -
Succinate-semialdehyde dehydrogenase | H2O + NAD + 4-Oxobutanoate ⇌ NADH + Succinate + 2 H+ | cytosol | 1.2.1.16, 1.2.1.24 | mct:MCR_0787 | -
2-Oxosuccinamate amidohydrolase | 2-Oxosuccinamate + H2O ⇌ NH3 + Oxaloacetate | cytosol | 3.5.1.-, 3.5.1.3 | hgn:E6W36_08880 | -
2-Oxoglutaramate amidohydrolase | 2-Oxoglutaramate + H2O ⇌ NH3 + 2-Oxoglutarate | cytosol | 3.5.1.-, 3.5.1.111, 3.5.1.3 | hgn:E6W36_08880 | -
Glutamate Dehydrogenase 2 | H2O + NADP + L-Glutamate ⇌ NADPH + NH3 + 2-Oxoglutarate + H+ | cytosol | 1.4.1.3, 1.4.1.4 | mct:MCR_0442 | -
ALT | 2-Oxoglutarate + L-Alanine ⇌ Pyruvate + L-Glutamate | cytosol | 2.6.1.2 | lhk:LHK_02491 or mct:MCR_1128 | -
Alanine--Glyoxylate Aminotransferase | L-Alanine + Glyoxalate ⇌ Pyruvate + Glycine | cytosol | 2.6.1.44 | melm:C7H73_00375 | -
Glutamate-Ammonia Ligase | ATP + NH3 + L-Glutamate → ADP + Phosphate + L-Glutamine + H+ | cytosol | 6.3.1.2 | mct:MCR_1090 | -
GLUN | H2O + L-Glutamine → NH3 + L-Glutamate | cytosol | 3.5.1.2, 3.5.1.38, 6.3.5.4 | mct:MCR_1119 or haxi:HAALTHF_04080n or mct:MCR_1126 | -
(S)-1-Pyrroline-5-Carboxylate:Nadp+ Oxidoreductase | 2 H2O + NADP + 1-Pyrroline-5-carboxylate ⇌ NADPH + L-Glutamate + H+ | cytosol | 1.5.1.12 | mct:MCR_0915 | -
1-Pyrroline-5-Carboxylate Dehydrogenase | 2 H2O + NAD + 1-Pyrroline-5-carboxylate ⇌ NADH + L-Glutamate + H+ | cytosol | 1.5.1.12 | mct:MCR_0915 | -
Glucosamine--Fructose-6-Phosphate Aminotransferase (Isomerizing) | L-Glutamine + D-fructose-6-phosphate ⇌ L-Glutamate + D-Glucosamine phosphate | cytosol | 2.6.1.16 | mct:MCR_1798 | -
ASNN | L-Asparagine + H2O → NH3 + L-Aspartate | cytosol | 3.5.1.1, 3.5.1.38 | mct:MCR_1242 | -
ARGSS | Citrulline + ATP + L-Aspartate → L-Argininosuccinate + PPi + AMP + 2 H+ | cytosol | 6.3.4.5 | mct:MCR_1330 | -
2-(Nomega-L-arginino)succinate arginine-lyase (fumarate-forming) | L-Argininosuccinate ⇌ L-Arginine + Fumarate | cytosol | 4.3.2.1 | mct:MCR_0017 | -
L-ASPARTATE-OXIDASE-RXN | H2O + O2 + L-Aspartate → NH3 + H2O2 + Oxaloacetate | cytosol | 1.4.3.16, 1.4.3.2 | mct:MCR_0795 | -

Subsystem: Alanine, aspartate and glutamate metabolism